Alanine, aspartate and glutamate metabolism in Listeria seeligeri serovar 1/2b (strain ATCC 35967 / DSM 20751 / CIP 100100 / SLCC 3954)
Subsystem of Path2Models BMID000000141175, a genome-scale metabolic model of Listeria seeligeri serovar 1/2b (strain ATCC 35967 / DSM 20751 / CIP 100100 / SLCC 3954). It holds 27 reactions and 45 genes.
The model assigns no subsystems; reactions are grouped by the KEGG pathway of their KEGG reaction, so a group may be only a fragment of its pathway. Arrows are two-way because the pipeline did not curate directions.

reaction | equation | compartment | EC | gene rule | PMID
5-phosphoribosylamine:diphosphate phospho-alpha-D-ribosyltransferase (glutamate-amidating) | H2O + L-glutamine zwitterion + 5-phosphoribosyl diphosphate <=> diphosphate(3-) + 5-phosphonato-D-ribosylaminium(1-) + L-glutamate | intracellular | 2.4.2.14 | purF or MetaCyc_GI10_1788_MONOMER | -
hydrogen-carbonate:L-glutamine amido-ligase (ADP-forming, carbamate-phosphorylating) | H2O + 2 ATP + L-glutamine zwitterion + bicarbonate <=> 2 H(+) + carbamoyl phosphate(2-) + 2 ADP + L-glutamate + phosphate | intracellular | 6.3.5.5 | carB or LSE_RS09160 or MetaCyc_GI10_1866_MONOMER or MetaCyc_GI10_1867_MONOMER | -
carbamoyl-phosphate:L-aspartate carbamoyltransferase | H(+) + N-carbamoyl-L-aspartate(2-) + phosphate <=> carbamoyl phosphate(2-) + L-aspartate(1-) | intracellular | 2.1.3.2 | LSE_RS09170 or MetaCyc_GI10_1869_MONOMER | -
IMP:L-aspartate ligase (GDP-forming) | H(+) + IMP(2-) + L-aspartate(1-) + GTP <=> 2 H(+) + GDP(2-) + N(6)-(1,2-dicarboxylatoethyl)-AMP(4-) + phosphate | intracellular | 6.3.4.4 | LSE_RS00215 or MetaCyc_GI10_44_MONOMER | -
N6-(1,2-dicarboxyethyl)AMP AMP-lyase (fumarate-forming) | AMP + fumarate(2-) <=> N(6)-(1,2-dicarboxylatoethyl)-AMP(4-) | intracellular | 4.3.2.2 | purB or MetaCyc_GI10_1793_MONOMER | -
L-aspartate:L-glutamine amido-ligase (AMP-forming) | H2O + ATP + L-glutamine zwitterion + L-aspartate(1-) <=> H(+) + diphosphate(3-) + AMP + L-asparagine zwitterion + L-glutamate | intracellular | 6.3.5.4 | asnB or LSE_RS09700 or LSE_RS08590 or gltB or MetaCyc_GI10_1608_MONOMER | -
L-Asparagine amidohydrolase | NH4(+) + L-aspartate(1-) <=> L-asparagine zwitterion + H2O | intracellular | 3.5.1.1, 3.5.1.38, 3.5.5.4 | LSE_RS09700 or asnB or MetaCyc_GI10_1978_MONOMER | -
L-aspartate:ammonia ligase (AMP-forming) | H(+) + diphosphate(3-) + AMP + L-asparagine zwitterion <=> NH4(+) + ATP + L-aspartate(1-) | intracellular | 6.3.1.1, 6.3.5.4 | asnB or LSE_RS09700 or MetaCyc_GI10_1608_MONOMER | -
L-Aspartic acid:oxygen oxidoreductase (deaminating) | H2O + dioxygen + L-aspartate(1-) <=> NH4(+) + hydrogen peroxide + oxaloacetate | intracellular | 1.4.3.15, 1.4.3.16, 1.4.3.2 | nadB | -
L-Alanine:NAD+ oxidoreductase (deaminating) | H2O + L-alanine zwitterion + NAD(+) <=> H(+) + NADH(2-) + NH4(+) + pyruvate | intracellular | 1.4.1.1 | ald | -
Succinate-semialdehyde:NAD+ oxidoreductase | 2 H(+) + NADH(2-) + succinate(2-) <=> 4-oxobutanoate + H2O + NAD(+) | intracellular | 1.2.1.16, 1.2.1.24 | LSE_RS04095 | -
L-glutamate:NAD+ oxidoreductase (transaminating) | H(+) + NADH(2-) + 2-oxoglutarate + L-glutamine zwitterion <=> NAD(+) + 2 L-glutamate | intracellular | 1.4.1.14 | LSE_RS08590 or gltB or gdhA or LSE_RS09485 or asnB | -
L-Aspartate:2-oxoglutarate aminotransferase | oxaloacetate + L-glutamate <=> 2-oxoglutarate + L-aspartate(1-) | intracellular | 2.6.1.1 | LSE_RS09485 or MetaCyc_GI10_1934_MONOMER or MetaCyc_GI10_2289_MONOMER | -
L-Glutamate:NADP+ oxidoreductase (transaminating) | H(+) + 2-oxoglutarate + L-glutamine zwitterion + NADPH <=> NADP(+) + 2 L-glutamate | intracellular | 1.4.1.13 | LSE_RS08590 or gltB or gdhA or LSE_RS09485 or asnB or MetaCyc_GI10_1752_MONOMER or MetaCyc_GI10_1753_MONOMER | -
L-Glutamate:NADP+ oxidoreductase (deaminating) | H2O + NADP(+) + L-glutamate <=> H(+) + NH4(+) + 2-oxoglutarate + NADPH | intracellular | 1.4.1.13, 1.4.1.2, 1.4.1.3, 1.4.1.4 | gdhA or LSE_RS08590 or gltB or LSE_RS09485 or MetaCyc_GI10_484_MONOMER or MetaCyc_GI10_1752_MONOMER or MetaCyc_GI10_1753_MONOMER | -
L-glutamate:NAD+ oxidoreductase (deaminating) | H2O + NAD(+) + L-glutamate <=> H(+) + NADH(2-) + NH4(+) + 2-oxoglutarate | intracellular | 1.4.1.2, 1.4.1.3, 1.4.1.4 | gdhA or LSE_RS08590 or gltB or LSE_RS09485 | -
L-Alanine:2-oxoglutarate aminotransferase | pyruvate + L-glutamate <=> 2-oxoglutarate + L-alanine zwitterion | intracellular | 2.6.1.2 | ald or LSE_RS09485 | -
4-aminobutanoate:2-oxoglutarate aminotransferase | 4-oxobutanoate + L-glutamate <=> 4-aminobutanoate + 2-oxoglutarate | intracellular | 2.6.1.19 | MetaCyc_GI10_1527_MONOMER | -
L-glutamate 1-carboxy-lyase (4-aminobutanoate-forming) | H(+) + L-glutamate <=> CO(2) + 4-aminobutanoate | intracellular | 4.1.1.15, 4.1.1.19 | LSE_RS11445 or LSE_RS11865 or MetaCyc_GI10_2327_MONOMER or MetaCyc_GI10_2410_MONOMER | -
L-Alanine:glyoxylate aminotransferase | pyruvate + glycine <=> L-alanine zwitterion + glyoxylate | intracellular | 2.6.1.44 | ald | -
L-alanine:oxaloacetate aminotransferase | pyruvate + L-aspartate(1-) <=> L-alanine zwitterion + oxaloacetate | intracellular | 2.6.1.12 | ald | -
L-Glutamate:ammonia ligase (ADP-forming) | H(+) + L-glutamine zwitterion + ADP + phosphate <=> NH4(+) + ATP + L-glutamate | intracellular | 6.3.1.2 | glnA or MetaCyc_GI10_1239_MONOMER | -
L-glutamine:D-fructose-6-phosphate isomerase (deaminating) | L-glutamine zwitterion + beta-D-fructofuranose 6-phosphate(2-) <=> 2-ammonio-2-deoxy-D-glucopyranose 6-phosphate(1-) + L-glutamate | intracellular | 2.6.1.16 | glmS or LSE_RS04320 or LSE_RS11420 or LSE_RS13500 or MetaCyc_GI10_658_MONOMER | -
L-Glutamine amidohydrolase | H2O + L-glutamine zwitterion <=> NH4(+) + L-glutamate | intracellular | 1.4.1.13, 1.4.7.1, 3.5.1.2, 3.5.1.38, 4.3.3.6, 6.3.5.4, 6.3.5.5 | glnA or MetaCyc_GI10_1608_MONOMER or MetaCyc_GI10_1752_MONOMER or MetaCyc_GI10_1753_MONOMER or MetaCyc_GI10_1866_MONOMER or MetaCyc_GI10_1867_MONOMER | -
Succinate-semialdehyde:NADP+ oxidoreductase | 2 H(+) + succinate(2-) + NADPH <=> 4-oxobutanoate + H2O + NADP(+) | intracellular | 1.2.1.16, 1.2.1.79 | LSE_RS04095 or MetaCyc_GI10_837_MONOMER | -
L-Citrulline:L-aspartate ligase (AMP-forming) | H(+) + diphosphate(3-) + AMP + (N(omega)-L-arginino)succinate(1-) <=> L-citrulline zwitterion + ATP + L-aspartate(1-) | intracellular | 6.3.4.5 | LSE_RS10465 or MetaCyc_GI10_2132_MONOMER | -
2-(Nomega-L-arginino)succinate arginine-lyase (fumarate-forming) | L-argininium(1+) + fumarate(2-) <=> (N(omega)-L-arginino)succinate(1-) | intracellular | 4.3.2.1 | argH or MetaCyc_GI10_2133_MONOMER | -